Gut microbiome atlas model msp_1099c: Valine, leucine and isoleucine degradation
Organism: Bifidobacterium thermacidophilum (metagenomic species pangenome msp_1099c)
11 reactions.
The model file names no subsystems; reactions are grouped by the subsystem or pathway that their identifiers have in BiGG, VMH, KEGG or MetaCyc, so a group may be only a fragment of its pathway.

- 2-Oxoglutarate + L-Leucine <-> L-Glutamate + 4MOP in the cytosol. L-Leucine:2-oxoglutarate aminotransferase (EC 2.6.1.42, 2.6.1.6, 2.6.1.67), no gene assigned.
- 2-Oxoglutarate + L-Valine <-> L-Glutamate + 3-Methyl-2-oxobutanoate in the cytosol. L-Valine:2-oxoglutarate aminotransferase (EC 2.6.1.42, 2.6.1.6), no gene assigned.
- 2-Oxoglutarate + L-Isoleucine <-> L-Glutamate + 3MOP in the cytosol. L-Isoleucine:2-oxoglutarate aminotransferase (EC 2.6.1.42), no gene assigned.
- 2-Oxoglutarate + L-3-Amino-isobutyrate <-> L-Glutamate + 3-Oxo-2-methylpropanoate in the cytosol. L-3-Amino-isobutanoate:2-oxoglutarate aminotransferase (EC 2.6.1.22), no gene assigned.
- TPP + H+ + 3MOP -> CO2 + 2-Methyl-1-hydroxybutyl-TPP in the cytosol. rxn07434 (EC 1.2.4.4), no gene assigned.
- Lipoamide + 2-Methyl-1-hydroxybutyl-TPP -> TPP + S-(2-Methylbutanoyl)-dihydrolipoamide-E in the cytosol. rxn07435 (EC 1.2.4.4), no gene assigned.
- TPP + H+ + 3-Methyl-2-oxobutanoate -> CO2 + 2-Methyl-1-hydroxypropyl-TPP in the cytosol. rxn07430 (EC 1.2.4.4), no gene assigned.
- Lipoamide + 2-Methyl-1-hydroxypropyl-TPP -> TPP + S-(2-Methylpropionyl)-dihydrolipoamide in the cytosol. rxn07431 (EC 1.2.4.4), no gene assigned.
- TPP + H+ + 4MOP -> CO2 + 3-Methyl-1-hydroxybutyl-TPP in the cytosol. rxn07432 (EC 1.2.4.4), no gene assigned.
- Lipoamide + 3-Methyl-1-hydroxybutyl-TPP -> TPP + S-(3-Methylbutanoyl)-dihydrolipoamide-E in the cytosol. rxn07433 (EC 1.2.4.4), no gene assigned.
- ATP + Propionyl-CoA + H2CO3 -> ADP + Phosphate + H+ + D-methylmalonyl-CoA in the cytosol. Propanoyl-CoA:carbon-dioxide ligase (ADP-forming) (EC 6.4.1.3), no gene assigned.